ModelinRefCondition_3mop_c (bgoli/cbmpy-dev): Reactions with no subsystem
Organism: an organism or community that the file does not name
47 reactions.

reaction | equation | compartment | EC | gene rule | PMID
BiomassLipid | 0.13211 Digalactosyl-diacylglycerol(n-C16) + 0.009757 Digalactosyl-diacylglycerol(n-C16_1) + 0.00226 Digalactosyl-diacylglycerol(n-C18_0) + 0.002953 Digalactosyl-diacylglycerol(n-C18_1) + 0.002953 Digalactosyl-diacylglycerol(n-C18_1) + 0.033727 Digalactosyl-diacylglycerol(n-C18_2) + 0.073361 Digalactosyl-diacylglycerol(n-C18_3) + 0.000963 Digalactosyl-diacylglycerol(n-C18_3) + 0.00398 Digalactosyl-diacylglycerol(n-C18_4) + 0.192938 1,2-Diacyl-3-beta-D-galactosyl-sn-glycerol (n-C16) + 0.01123 1,2-Diacyl-3-beta-D-galactosyl-sn-glycerol (n-C16_1) + 0.000497 1,2-Diacyl-3-beta-D-galactosyl-sn-glycerol (n-C18_0) + 0.004602 1,2-Diacyl-3-beta-D-galactosyl-sn-glycerol (n-C18_1) + 0.004602 1,2-Diacyl-3-beta-D-galactosyl-sn-glycerol (n-C18_1) + 0.061434 1,2-Diacyl-3-beta-D-galactosyl-sn-glycerol (n-C18_2) + 0.091587 1,2-Diacyl-3-beta-D-galactosyl-sn-glycerol (n-C18_3) + 0.00046 1,2-Diacyl-3-beta-D-galactosyl-sn-glycerol (n-C18_3) + 0.002761 1,2-Diacyl-3-beta-D-galactosyl-sn-glycerol (n-C18_4) + 0.05087 Phosphatidylglycerol (dihexadecanoyl, n-C16_0) + 0.000867 Phosphatidylglycerol (dihexadec-9-enoyl, n-C16_1) + 0.001744 Phosphatidylglycerol (dioctadecanoyl, n-C18_0) + 0.003246 Phosphatidylglycerol (dioctadec-9-enoyl, n-C18_1) + 0.003246 Phosphatidylglycerol (dioctadec-enoyl, n-C18_1) + 0.032967 Phosphatidylglycerol (dioctadec-9-12-dienoyl, n-C18_2) + 6e-06 Phosphatidylglycerol (dioctadec-6-9-12-trienoyl, n-C18_3) + 0.008236 Phosphatidylglycerol (dioctadec-9-12-15-trienoyl, n-C18_3) + 6e-06 Phosphatidylglycerol (dioctadec-6-9-12-15-tetraenoyl, n-C18_4) + 0.151958 Sulfoquinovosyldiacylglycerol (n-C16_0) + 0.017555 Sulfoquinovosyldiacylglycerol (n-C16_1) + 0.003336 Sulfoquinovosyldiacylglycerol (n-C18_0) + 0.01952 Sulfoquinovosyldiacylglycerol (n-C18_1) + 0.01952 Sulfoquinovosyldiacylglycerol (n-C18_1) + 0.051887 Sulfoquinovosyldiacylglycerol (n-C18_2) + 0.001606 Sulfoquinovosyldiacylglycerol (n-C18_3) + 0.002224 Sulfoquinovosyldiacylglycerol (n-C18_3) + 6e-06 Sulfoquinovosyldiacylglycerol (n-C18_4) => Biomass Lipid | cytosol | - | - | -
BiomassMixo | 4.60008 Biomass Protein [cytosol] + 0.100827 Biomass DNA [cytosol] + 0.530238 Biomass RNA [cytosol] + 0.025228 Biomass Peptidoglycan [periplasm] + 0.025228 Biomass LPS [cytosol] + 0.157195 Biomass Lipid [cytosol] + 0.0684302 Biomass Soluble Pool [cytosol] + 0.232742 Biomass Ion [cytosol] + 0.0109472 Biomass Pigment [cytosol] + 16.8801 ATP [cytosol] + 12.28 H2O [cytosol] => 16.8801 ADP [cytosol] + 16.8801 H+ [cytosol] + 16.8725 Phosphate [cytosol] | several | - | - | -
BiomassHetero | 4.60008 Biomass Protein [cytosol] + 0.100827 Biomass DNA [cytosol] + 0.530238 Biomass RNA [cytosol] + 0.025228 Biomass Peptidoglycan [periplasm] + 0.025228 Biomass LPS [cytosol] + 0.157195 Biomass Lipid [cytosol] + 0.0684302 Biomass Soluble Pool [cytosol] + 0.232742 Biomass Ion [cytosol] + 0.0109472 Biomass Pigment [cytosol] + 17.7001 ATP [cytosol] + 13.1 H2O [cytosol] => 17.7001 ADP [cytosol] + 17.7001 H+ [cytosol] + 17.6925 Phosphate [cytosol] | several | - | - | -
BiomassAuto | 4.60008 Biomass Protein [cytosol] + 0.100827 Biomass DNA [cytosol] + 0.530238 Biomass RNA [cytosol] + 0.025228 Biomass Peptidoglycan [periplasm] + 0.025228 Biomass LPS [cytosol] + 0.157195 Biomass Lipid [cytosol] + 0.0684302 Biomass Soluble Pool [cytosol] + 0.232742 Biomass Ion [cytosol] + 0.0109472 Biomass Pigment [cytosol] + 0.21031 Biomass Glycogen [cytosol] + 31.8401 ATP [cytosol] + 27.24 H2O [cytosol] => 31.8401 ADP [cytosol] + 31.8401 H+ [cytosol] + 31.8325 Phosphate [cytosol] | several | - | - | -
BiomassGlycogen | Glycogen => Biomass Glycogen | cytosol | - | - | -
DNA (cytosine-5-)-methyltransferase | S-Adenosyl-L-methionine + DNA => H+ + S-Adenosyl-L-homocysteine + DNA 5-methylcytosine | cytosol | - | - | -
hydroxypyruvate reductase (NADH) | H+ + NADH + Hydroxypyruvate => NAD+ + (R)-Glycerate | cytosol | - | - | -
aldehyde dehydrogenase (acetaldehyde, NAD) | NAD+ + H2O + Acetaldehyde <=> 2 H+ + NADH + Acetate | cytosol | - | - | -
ornithine transacetylase reversible | L-Glutamate + N2-Acetyl-L-ornithine <=> N-Acetyl-L-glutamate + Ornithine | cytosol | - | - | -
MNXR6118 | dTDPglucose <=> dTDPgalactose | cytosol | - | - | -
MNXR33817 | CTP + D-Glucose 1-phosphate + H+ => CDPglucose + Diphosphate | cytosol | - | - | -
acetohydroxy acid isomeroreductase | H+ + NADPH + (S)-2-Acetolactate => NADP+ + (R)-2,3-Dihydroxy-3-methylbutanoate | cytosol | - | - | -
acetyl-CoA carboxylase, reversible reaction | ATP + Acetyl-CoA + Bicarbonate <=> ADP + H+ + Malonyl-CoA + Phosphate | cytosol | - | - | -
BiomassSolubleP | 0.309673 Chlorophyll a + 0.0032588 5-Methyltetrahydrofolate + 0.000782257 Undecaprenyl diphosphate + 0.0985574 Spermidine + 0.0240303 Phylloquinone + 0.00143602 Succinyl-CoA + 0.00326318 5,10-Methylenetetrahydrofolate + 0.0032588 Reduced glutathione + 0.0032588 Heme O + 0.0032588 Heme A + 0.00326362 Protoheme + 0.00326318 FAD + 0.0032588 S-Adenosyl-L-methionine + 0.000652738 NADH + 0.0261098 NAD+ + 0.0048955 NADPH + 0.00163188 NADP+ + 0.00407715 Acetyl-CoA + 0.000456918 Malonyl-CoA + 0.00244775 CoA + 0.00326362 Riboflavin + 0.0032588 Adenosylcobalamin + 0.486189 Putrescine + 0.0032588 10-Formyltetrahydrofolate + 0.00326362 5,6,7,8-Tetrahydrofolate + 0.0032588 chorismate => Biomass Soluble Pool | cytosol | - | - | -
B-ketotiolase | 2 Acetyl-CoA => Acetoacetyl-CoA + CoA | cytosol | - | - | -
thiamine-phosphate kinase | ATP + Thiamin monophosphate <=> ADP + Thiamine diphosphate | cytosol | - | - | -
MNXR7081 | 5-Guanidino-2-oxopentanoate => 4-Guanidinobutanal + CO2 | cytosol | - | - | -
1-(5-phosphoribosyl)-5-[(5-phosphoribosylamino)methylideneamino)imidazole-4-carboxamide isomerase (irreversible) | 1-(5-Phosphoribosyl)-5-[(5-phosphoribosylamino)methylideneamino]imidazole-4-carboxamide => 5-[(5-phospho-1-deoxyribulos-1-ylamino)methylideneamino]-1-(5-phosphoribosyl)imidazole-4-carboxamide | cytosol | - | - | -
ferredoxin_thioredoxin reductase | 2 H+ + 2 Reduced ferredoxin + Oxidized thioredoxin => 2 Oxidized ferredoxin + Reduced thioredoxin | cytosol | 1.8.7.2 | - | -
23BDD | R-Acetoin + NADPH + H+ <=> NADP+ + butane-2,3-diol | cytosol | - | - | -
ketol-acid reductoisomerase (2-Aceto-2-hydroxybutanoate) | H+ + NADPH + (S)-2-Aceto-2-hydroxybutanoate => NADP+ + (R)-2,3-Dihydroxy-3-methylpentanoate | cytosol | - | - | -
MNXR15637 | 5,10-Methenyltetrahydrofolate + N1-(5-Phospho-D-ribosyl)glycinamide + H2O => 2 H+ + 5,6,7,8-Tetrahydrofolate + N2-Formyl-N1-(5-phospho-D-ribosyl)glycinamide | cytosol | - | - | -
MNXR33992 | H2O + L-Glutamate + H+ + 2,3,4,5-Tetrahydrodipicolinate => LL-2,6-Diaminoheptanedioate + 2-Oxoglutarate | cytosol | - | - | -
ACONT1 | Citrate <=> H2O + cis-Aconitate | cytosol | - | - | -
ACONT2 | cis-Aconitate + H2O <=> Isocitrate | cytosol | - | - | -
shikimate dehydrogenase | H+ + NADPH + 3-Dehydroshikimate => NADP+ + Shikimate | cytosol | - | - | -
Glycolate oxidase (nadh) | NAD+ + Glycolate => H+ + NADH + Glyoxylate | cytosol | - | - | -
serine-glyoxilate aminotransferase(2) | L-Alanine + Glyoxylate <=> Pyruvate + Glycine | cytosol | - | - | -
BiomassProtein | 0.0849442 L-Alanine + 0.050423 L-Arginine + 0.0405602 L-Asparagine + 0.050323 L-Aspartate + 0.00996374 L-Cysteine + 0.0556556 L-Glutamine + 0.0605881 L-Glutamate + 0.0738726 Glycine + 0.018619 L-Histidine + 0.0628011 L-Isoleucine + 0.114131 L-Leucine + 0.0418688 L-Lysine + 0.0196255 L-Methionine + 0.040158 L-Phenylalanine + 0.0513274 L-Proline + 0.0580707 L-Serine + 0.0549512 L-Threonine + 0.0154991 L-Tryptophan + 0.0291865 L-Tyrosine + 0.0674315 L-Valine + 4.32 ATP + 4.32 H2O => 4.32 ADP + 4.32 Phosphate + 4.32 H+ + Biomass Protein | cytosol | - | - | -
L-alanine dehydrogenase | H+ + NADH + Pyruvate + Ammonium => NAD+ + H2O + L-Alanine | cytosol | - | - | -
Acetyl-CoA ACP transacylase | acyl carrier protein + Acetyl-CoA <=> CoA + Acetyl-ACP | cytosol | - | - | -
Glucose-6-phosphate isomerase (2) | D-Glucose 6-phosphate <=> D-Fructose 6-phosphate | cytosol | - | - | -
protochlorophyllide oxidoreductase | H+ + NADPH + Protochlorophyllide => NADP+ + Chlorophyllide a | cytosol | - | - | -
BiomassIon | 0.726986 potassium + 0.0488094 Ammonium + 0.0325395 magnesium + 0.0193863 Calcium + 0.0292857 Fe2+ + 0.0292857 Fe3+ + 0.0129242 Cu2+ + 0.0130144 Mn2+ + 0.0130157 Molybdate + 0.0130157 Co2+ + 0.0129242 Zinc + 0.0162712 Sulfate + 0.0162712 Phosphate + 0.0162712 Sodium => Biomass Ion | cytosol | - | - | -
dihydoorotic acid dehydrogenase | O2 + (S)-Dihydroorotate <=> Hydrogen peroxide + Orotate | cytosol | - | - | -
threonine-phosphate synthase | ATP + L-Threonine => ADP + H+ + L-Threonine O-3-phosphate | cytosol | - | - | -
3-phosphoshikimate 1-carboxyvinyltransferase, irreversible | Phosphoenolpyruvate + Shikimate 5-phosphate => Phosphate + 5-O-(1-Carboxyvinyl)-3-phosphoshikimate | cytosol | - | - | -
BiomassDNA | 0.260952 dATP + 0.23825 dCTP + 0.238944 dGTP + 0.261854 dTTP + 3.36 ATP + 3.36 H2O => 3.36 ADP + 3.36 Phosphate + 3.36 H+ + Diphosphate + Biomass DNA | cytosol | - | - | -
L-Arginine deiminase | H2O + L-Arginine => Ammonium + L-Citrulline | cytosol | - | - | -
BiomassRNA | 2.66686 ATP + 0.259035 UTP + 0.234046 CTP + 0.250058 GTP + 2.41 H2O => 2.41 ADP + 2.41 Phosphate + 2.41 H+ + Diphosphate + Biomass RNA | cytosol | - | - | -
O-Acetyl-L-homoserine acetate-lyase (adding methanethiol) | Hydrogen sulfide + O Acetyl L homoserine => H+ + Acetate + L-Homocysteine | cytosol | - | - | -
BiomassLPS | Lipid A Disaccharide => Biomass LPS | cytosol | - | - | -
3-hydroxyisobutyrate dehydrogenase | NAD+ + 3-Hydroxy-2-methylpropanoate => H+ + NADH + (S)-Methylmalonate semialdehyde | cytosol | - | - | -
BiomassPigment | 0.147453 gamma-Carotene + 0.31261 beta-Carotene + 0.265419 Zeaxanthin + 0.230031 Echinenone + 0.00132253 gamma-Tocopherol + 0.0240463 alpha-Tocopherol + 0.0204399 delta-Tocopherol + 0.00132253 beta-Tocopherol => Biomass Pigment | cytosol | - | - | -
deoxyadenylate kinase | ATP + dAMP <=> ADP + dADP | cytosol | - | - | -
glyceraldehyde-3-phosphate dehydrogenase | NAD+ + Phosphate + Glyceraldehyde 3-phosphate => H+ + NADH + 3-Phospho-D-glyceroyl phosphate | cytosol | - | - | -
dethiobiotin synthase | ATP + CO2 + 7,8-Diaminononanoate <=> ADP + 3 H+ + Phosphate + Dethiobiotin | cytosol | - | - | -